AGORA2 Escherichia coli O55 H7 str 3256 97: Glutathione metabolism
Organism: Escherichia coli O55 H7 str 3256 97
8 reactions and 13 genes.

1. (5-Glutamyl)-peptide:amino-acid 5-glutamyltransferase (5GLUP5T1), EC 2.3.2.2
   L-3-Cyanoalanine + L-glutamate + H+ <-> gamma-Glutamyl-beta-cyanoalanine + H2O  (cytosol)
   Genes: ECO7815_RS12545

2. (5-Glutamyl)-peptide:amino-acid 5-glutamyltransferase (5GLUP5T2), EC 2.3.2.2
   L-3-Cyanoalanine + L-glutamate + 2 H+ -> gamma-Glutamyl-3-aminopropiononitrile + CO2 + H2O  (cytosol)
   Genes: ECO7815_RS12545

3. Alanyl Aminopeptidase (Cys-Gly) (AMPTASECG), EC 3.4.11.1, 3.4.11.2, 3.4.11.23, 3.4.13.-, 3.4.13.18
   L-cysteinylglycine + H2O -> L-cysteine + Glycine  (cytosol)
   Genes: ECO7815_RS23040 or ECO7815_RS07920 or ECO7815_RS19090 or ECO7815_RS04290 or ECO7815_RS07040 or ECO7815_RS04835 or ECO7815_RS18430 or (ECO7815_RS07725 or ECO7815_RS04835)

4. Gamma-Glutamylcysteine Synthetase (GLUCYS), EC 6.3.2.2
   ATP + L-cysteine + L-glutamate -> ADP + gamma-L-Glutamyl-L-cysteine + H+ + phosphate  (cytosol)
   Genes: ECO7815_RS17040

5. Glutathione Synthetase (GTHS), EC 6.3.2.3
   ATP + gamma-L-Glutamyl-L-cysteine + Glycine -> ADP + Reduced glutathione + H+ + phosphate  (cytosol)
   Genes: ECO7815_RS15740

6. Glutathione Peroxidase (GTHP), EC 1.11.1.9
   2 Reduced glutathione + Hydrogen peroxide -> Oxidized glutathione + 2 H2O  (cytosol)
   Genes: ECO7815_RS00025

7. glutathione disulfide reductase (GTHRD), EC 1.8.1.7
   2 Reduced glutathione + NADP+ <-> Oxidized glutathione + H+ + NADPH  (cytosol)
   Genes: ECO7815_RS12145

8. Gamma-glutamyltransferase (GGTA), EC 2.3.2.2
   L-cysteinylglycine + L-glutamate -> Reduced glutathione + H2O  (cytosol)
   Genes: ECO7815_RS12545